One subsystem of 1262915.0 (lanl/friendlyNets), a genome-scale metabolic model of Phascolarctobacterium sp. CAG:266: 3 reactions.
The model file names no subsystems; reactions are grouped by the subsystem or pathway that their identifiers have in BiGG, VMH, KEGG or MetaCyc, so a group may be only a fragment of its pathway.

reaction | equation | compartment | EC | gene rule | PMID
RXN-9277 | NADPH + O2 + H+ + 3-Octaprenyl-4-hydroxybenzoate => 3,4-dihydroxy-5-all-trans-octaprenylbenzoate + H2O + NADP | cytosol | 1.14.13.- | - | -
3-octaprenyl-4,5-dihydroxybenzoate methyltransferase | S-Adenosyl-L-methionine + 3,4-dihydroxy-5-all-trans-octaprenylbenzoate => S-Adenosyl-homocysteine + H+ + 3-(3,7,11,15,19,23-octamethyltetracosa-2,6,10,14,18,22-hexaenyl) -4-hydroxy-5-methoxy-benzoic acid | cytosol | 2.1.1.114 | - | -
RXN-9283 | 3-(3,7,11,15,19,23-octamethyltetracosa-2,6,10,14,18,22-hexaenyl) -4-hydroxy-5-methoxy-benzoic acid + H+ => CO2 + 2-Octaprenyl-6-methoxyphenol | cytosol | 4.1.1.- | - | -

Subsystem: ubiquinol-8 biosynthesis (eukaryotic)